Cardiolipin Biosynthesis CL(12:0/14:1(11Z)/18:0/28:1(11Z)) (SMP0005692, PW006490)

Organism: Saccharomyces cerevisiae
Category: Metabolite Pathway / Metabolic

Summary:
The biosynthesis of cardiolipin (CL) begins in the endoplasmic reticulum. Glycerone phosphate interacts with an NADPH resulting in the release of NADP and glycerol 3-phosphate. Glycerol 3-phosphate reacts with glycerol-3-phosphate O-acyltransferase resulting in the release of 1-acyl-sn-glycerol 3-phosphate (lysophosphatidic acid or LysoPA). The resulting compound reacts with an acyl-CoA via lysophosphatidate acyltransferase, resulting in the release of a phosphatidic acid (PA or 1,2-diacyl-sn-glycerol 3-phosphate). Phosphatidic acid is transported to the mitochondrial outer membrane. Once in, it gets transported into the mitochondrial inner membrane. The phosphatidic acid reacts with cytidine triphosphate through a phosphatidate cytidyltransferase resulting in the release of a CDP-diacylglycerol (CDP-DG). The resulting compound reacts with a glycerol 3-phosphate through a CDP-diacylglycerol-glycerol-3-phosphate 3-phosphatidyltransferase resulting in the release of cytidine monophosphate and phosphatidylglycerophosphate (PGP). PGP reacts with phosphatidylglycerophosphatase GEP4 resulting in the release of phosphatidylglycerol (PG). PG reacts with a CDP-DG through a cardiolipin synthase resulting in the release of CL and cytidine monophosphate. Cardiolipin remodelling begins with the removal of an acyl chain to form 1-monolysocardiolipin (1-MLCL) via the lipase Cld1p. This is followed by the enzyme Taz1p transferring an acyl chain from a phospholipid (e.g. phosphatidylcholine) to reform cardiolipin.

Proteins:
Glycerol-3-phosphate O-acyltransferase 2 (GPT2, P36148); Glycerol-3-phosphate O-acyltransferase 1 (SCT1, P32784); acyl-CoA:lyso-phospholipid acyltransferase (ALE1, Q08548); Probable 1-acyl-sn-glycerol-3-phosphate acyltransferase (SLC1, P33333); Lipase 4 (TGL4, P36165); Lysophosphatidic acid:oleoyl-CoA acyltransferase 1 (LOA1, Q06508); Lipase 5 (TGL5, Q12043); CDP-diacylglycerol--glycerol-3-phosphate 3-phosphatidyltransferase (PGS1, P25578); Phosphatidate cytidylyltransferase, mitochondrial (TAM41, P53230); Phosphatidylglycerophosphatase GEP4, mitochondrial (GEP4, P38812); Protein UPS1, mitochondrial (UPS1, Q05776); Mitochondrial distribution and morphology protein 34 (MDM34, P53083); Phosphatidate cytidylyltransferase (CDS1, P38221); Mitochondrial distribution and morphology protein 35 (MDM35, O60200); Maintenance of mitochondrial morphology protein 1 (MMM1, P41800); Mitochondrial distribution and morphology protein 10 (MDM10, P18409); Mitochondrial distribution and morphology protein 12 (MDM12, Q92328); Cardiolipin synthase (CMP-forming) (CRD1, Q07560); lipase Cldp1 (CENPK1137D_3078, N1P9W4); transacylase Taz1p (CENPK1137D_1833, N1NWI7)

Metabolites:
(2E)-Hexadecenoyl-CoA; 1-MLCL(0:0/16:0/16:0/16:0); 1-palmitoylglycerol 3-phosphate; 2-MLCL(16:0/16:0/16:0/0:0); CDP-DG(12:0/14:1(11Z)); CDP-DG(18:0/28:1(11Z)); CL(12:0/14:1(11Z)/18:0/28:1(11Z)); Coenzyme A; Cytidine monophosphate; Cytidine triphosphate; Glycerol 3-phosphate; Glycerone phosphate; Hydrogen Ion; NADP; NADPH; PA(12:0/14:1(11Z)); PG(16:0/16:0); PGP(16:0/16:0); Palmityl-CoA; Phosphate; Pyrophosphate; Water

Reactions and transport:
1. Hydrogen Ion + Glycerone phosphate + NADPH => NADP + Glycerol 3-phosphate
2. (2E)-Hexadecenoyl-CoA + Glycerol 3-phosphate => Coenzyme A + 1-palmitoylglycerol 3-phosphate; catalyst: Glycerol-3-phosphate O-acyltransferase (GPT2, SCT1)
3. Palmityl-CoA + 1-palmitoylglycerol 3-phosphate => Coenzyme A + PA(12:0/14:1(11Z)); catalyst: oleoyl-CoA: lysophosphatidate acyltransferase (LOA1, ALE1, TGL4, SLC1, TGL5)
4. Transport: PA(12:0/14:1(11Z)) [Endoplasmic Reticulum] => PA(12:0/14:1(11Z)) [Mitochondrial Outer Membrane]; transporter: ERMES COMPLEX (MMM1, MDM12, MDM10, MDM34)
5. Transport: PA(12:0/14:1(11Z)) [Mitochondrial Outer Membrane] => PA(12:0/14:1(11Z)) [Inner Membrane]; transporter: Ups1/Mdm35p heterodimer (UPS1, MDM35)
6. PA(12:0/14:1(11Z)) + Cytidine triphosphate + Hydrogen Ion => CDP-DG(12:0/14:1(11Z)) + Pyrophosphate; catalyst: Phosphatidate cytidylyltransferase (CDS1, TAM41); EC 2.7.7.41
7. CDP-DG(12:0/14:1(11Z)) + Glycerol 3-phosphate => Cytidine monophosphate + PGP(16:0/16:0) + Hydrogen Ion; catalyst: CDP-diacylglycerol--glycerol-3-phosphate 3-phosphatidyltransferase (PGS1); EC 2.7.8.5
8. Water + PGP(16:0/16:0) => PG(16:0/16:0) + Phosphate; catalyst: Phosphatidylglycerophosphatase GEP4, mitochondrial (GEP4); EC 3.1.3.27
9. CDP-DG(18:0/28:1(11Z)) + PG(16:0/16:0) => Cytidine monophosphate + CL(12:0/14:1(11Z)/18:0/28:1(11Z)) + Hydrogen Ion; catalyst: Cardiolipin synthase (CMP-forming) (CRD1); EC 2.7.8.41
10. CL(12:0/14:1(11Z)/18:0/28:1(11Z)) => CL(12:0/14:1(11Z)/18:0/28:1(11Z)) (the change is not specified)
11. CL(12:0/14:1(11Z)/18:0/28:1(11Z)) => 1-MLCL(0:0/16:0/16:0/16:0); catalyst: lipase Cldp1 (CENPK1137D_3078)
12. 1-MLCL(0:0/16:0/16:0/16:0) => 2-MLCL(16:0/16:0/16:0/0:0)
13. 2-MLCL(16:0/16:0/16:0/0:0) => 2-MLCL(16:0/16:0/16:0/0:0) (the change is not specified)
14. 2-MLCL(16:0/16:0/16:0/0:0) => CL(12:0/14:1(11Z)/18:0/28:1(11Z)); catalyst: transacylase Taz1p (CENPK1137D_1833)

References:
PMID 8196651, PMID 7961476, PMID 15210723, PMID 7476212, PMID 8789261, PMID 9169874, PMID 11544256, PMID 8196765, PMID 24374639, PMID 7608137, PMID 1332308, PMID 8972579, PMID 8203164